One subsystem of KBase model GCF_001652465.1, a genome-scale metabolic model of Microbacterium aurantiacum: 5 reactions and 9 genes.
The model file names no subsystems; reactions are grouped by the subsystem or pathway that their identifiers have in BiGG, VMH, KEGG or MetaCyc, so a group may be only a fragment of its pathway.

1. 3-Oxopropanoate:NAD+ oxidoreductase (decarboxylating, CoA-acetylating), EC 1.2.1.18, 1.2.1.27
   NAD + CoA + 3-Oxopropanoate ⇌ NADH + CO2 + Acetyl-CoA  (cytosol)
   Genes: A8L33_RS05425

2. L-Alanine:3-oxopropanoate aminotransferase, EC 2.6.1.18
   L-Alanine + 3-Oxopropanoate ⇌ Pyruvate + beta-Alanine  (cytosol)
   Genes: A8L33_RS05290

3. 3-aminopropanal:NAD+ oxidoreductase, EC 1.2.1.-, 1.2.1.19, 1.2.1.3
   NADH + 2 H+ + beta-Alanine ⇌ H2O + NAD + 3-Aminopropanal  (cytosol)
   Genes: A8L33_RS04740 and A8L33_RS03675 and A8L33_RS02910

4. (R)-Pantoate:beta-alanine ligase (AMP-forming), EC 6.3.2.1
   ATP + beta-Alanine + Pantoate → PPi + AMP + 2 H+ + PAN  (cytosol)
   Genes: A8L33_RS00935

5. 3-Hydroxypropionyl-CoA hydro-lyase, EC 4.2.1.116, 4.2.1.17
   3-Hydroxypropanoyl-CoA ⇌ H2O + Acrylyl-CoA  (cytosol)
   Genes: A8L33_RS02260 and A8L33_RS09835 and A8L33_RS02120

Subsystem: beta-Alanine metabolism